Ecoli2011-iJO1366 (ankueken/network_reduction_by_balanced_complexes): Murein Biosynthesis
Organism: an organism or community that the file does not name
15 reactions.
The model file names no subsystems; reactions are grouped by the subsystem or pathway that their identifiers have in BiGG, VMH, KEGG or MetaCyc, so a group may be only a fragment of its pathway.

- 2 Undecaprenyl-diphospho-N-acetylmuramoyl-(N-acetylglucosamine)-L-ala-D-glu-meso-2,6-diaminopimeloyl-D-ala-D-ala [cytosol] -> 2 H+ [cytosol] + 2 Undecaprenyl diphosphate [cytosol] + Two linked disacharide pentapeptide murein units (uncrosslinked, middle of chain) [periplasm]. Murein polymerizing transglycosylase, no gene assigned.
- Two linked disacharide pentapeptide murein units (uncrosslinked, middle of chain) -> ala-D + Two disacharide linked murein units, pentapeptide crosslinked tetrapeptide (A2pm->D-ala) (middle of chain) in the periplasm. Murein crosslinking transpeptidase 1A:(A2pm->D-ala) (periplasm), no gene assigned.
- H2O + Two disacharide linked murein units, pentapeptide crosslinked tetrapeptide (A2pm->D-ala) (middle of chain) -> ala-D + Two disacharide linked murein units, tetrapeptide corsslinked tetrapeptide (A2pm->D-ala) (middle of chain) in the periplasm. Murein D,D-carboxypeptidase (murein5px4p) (periplasm) (EC 3.4.16.4), no gene assigned.
- H2O + Two disacharide linked murein units, pentapeptide crosslinked tetrapeptide (A2pm->D-ala) (middle of chain) -> D-Alanyl-D-alanine + Two disacharide linked murein units, tripeptide crosslinked tetrapeptide (A2pm->D-ala) (middle of chain) in the periplasm. Murein L,D-carboxypeptidase (murein5px4p) (periplasm) (EC 3.4.17.13), no gene assigned.
- Two linked disacharide pentapeptide murein units (uncrosslinked, middle of chain) -> D-Alanyl-D-alanine + Two disacharide linked murein units, pentapeptide corsslinked tripeptide (A2pm->A2pm) (middle of chain) in the periplasm. Murein crosslinking transpeptidase 1B:(A2pm->A2pm) (periplasm), no gene assigned.
- H2O + Two disacharide linked murein units, pentapeptide corsslinked tripeptide (A2pm->A2pm) (middle of chain) -> D-Alanyl-D-alanine + Two disacharide linked murein units, tripeptide crosslinked tripeptide (A2pm->A2pm) (middle of chain) in the periplasm. Murein L,D-carboxypeptidase (murein5px3p) (periplasm) (EC 3.4.17.13), no gene assigned.
- H2O + Two linked disacharide pentapeptide murein units (uncrosslinked, middle of chain) -> ala-D + Two linked disacharide pentapeptide and tetrapeptide murein units (uncrosslinked, middle of chain) in the periplasm. Murein D,D-carboxypeptidase (murein5p5p) (periplasm) (EC 3.4.16.4), no gene assigned.
- H2O + Two linked disacharide pentapeptide and tetrapeptide murein units (uncrosslinked, middle of chain) -> ala-D + Two linked disacharide tetrapeptide murein units (uncrosslinked, middle of chain) in the periplasm. Murein D,D-carboxypeptidase (murein5p4p) (periplasm) (EC 3.4.16.4), no gene assigned.
- H2O + Two linked disacharide tetrapeptide murein units (uncrosslinked, middle of chain) -> ala-D + Two linked disacharide tetrapeptide and tripeptide murein units (uncrosslinked, middle of chain) in the periplasm. Murein L,D-carboxypeptidase (murein4p4p) (periplasm) (EC 3.4.17.13), no gene assigned.
- H2O + Two linked disacharide tetrapeptide and tripeptide murein units (uncrosslinked, middle of chain) -> ala-D + Two linked disacharide tripeptide murein units (uncrosslinked, middle of chain) in the periplasm. Murein L,D-carboxypeptidase (murein4p3p) (periplasm) (EC 3.4.17.13), no gene assigned.
- H2O + Two linked disacharide pentapeptide murein units (uncrosslinked, middle of chain) -> D-Alanyl-D-alanine + Two linked disacharide pentapeptide and tripeptide murein units (uncrosslinked, middle of chain) in the periplasm. Murein L,D-carboxypeptidase (murein5p5p) (periplasm) (EC 3.4.17.13), no gene assigned.
- H2O + Two linked disacharide pentapeptide and tripeptide murein units (uncrosslinked, middle of chain) -> ala-D + Two linked disacharide tetrapeptide and tripeptide murein units (uncrosslinked, middle of chain) in the periplasm. Murein D,D-carboxypeptidase (murein5p3p) (periplasm) (EC 3.4.16.4), no gene assigned.
- Undecaprenyl-diphospho-N-acetylmuramoyl-(N-acetylglucosamine)-L-ala-D-glu-meso-2,6-diaminopimeloyl-D-ala-D-ala [cytosol] + Two linked disacharide pentapeptide murein units (uncrosslinked, middle of chain) [periplasm] -> H+ [cytosol] + Undecaprenyl diphosphate [cytosol] + Three linked disacharide pentapeptide murein units (uncrosslinked, middle of chain) [periplasm]. Murein polymerizing transglycosylase 2 (three linked units), no gene assigned.
- Three linked disacharide pentapeptide murein units (uncrosslinked, middle of chain) -> 2 ala-D + Three disacharide linked murein units (pentapeptide crosslinked tetrapeptide (A2pm->D-ala) tetrapeptide corsslinked tetrapeptide (A2pm->D-ala)) (middle of chain) in the periplasm. Murein crosslinking transpeptidase 1A:(A2pm->D-ala) (periplasm), no gene assigned.
- H2O + Three disacharide linked murein units (pentapeptide crosslinked tetrapeptide (A2pm->D-ala) tetrapeptide corsslinked tetrapeptide (A2pm->D-ala)) (middle of chain) -> ala-D + Three disacharide linked murein units (tetrapeptide crosslinked tetrapeptide (A2pm->D-ala) & tetrapeptide corsslinked tetrapeptide (A2pm->D-ala)) (middle of chain) in the periplasm. Murein D,D-carboxypeptidase (murein5px4px4p) (periplasm) (EC 3.4.16.4), no gene assigned.